Organism: Mus musculus
Category: Metabolite Pathway / Metabolic

## Summary
A triglyceride (TG, triacylglycerol, TAG, or triacylglyceride) is an ester derived from glycerol and three fatty acids. Triglycerides are the main constituents of body fat in humans and other animals, as well as vegetable fat. They are also present in the blood to enable the bidirectional transference of adipose fat and blood glucose from the liver, and are a major component of human skin oils. (Wikipedia) De novo biosynthesis of triglycerides is also known as the phosphatidic acid pathway, and it is mainly associated with the liver and adipose tissue. All membrane-localized enzymes are coloured dark green in the image. First, dihydroxyacetone phosphate (or glycerone phosphate) from glycolysis is used by the cytosolic enzyme glycerol-3-phosphate dehydrogenase [NAD(+)] to synthesize sn-glycerol 3-phosphate. Second, the mitochondrial outer membrane enzyme glycerol-3-phosphate acyltransferase esterifies an acyl-group to the sn-1 position of sn-glycerol 3-phosphate to form 1-acyl-sn-glycerol 3-phosphate (lysophosphatidic acid or LPA). The next three steps are localized to the endoplasmic reticulum membrane. The enzyme 1-acyl-sn-glycerol-3-phosphate acyltransferase converts LPA into phosphatidic acid (1,2-diacyl-sn-glycerol 3-phosphate) by esterifying an acyl-group to the sn-2 position of the glycerol backbone. Next, magnesium-dependent phosphatidate phosphatase catalyzes the conversion of phosphatidic acid into diacylglycerol. Last, the enzyme diacylglycerol O-acyltransferase synthesizes triacylglycerol from diacylglycerol and a fatty acyl-CoA.

## Reactions among these elements
1. Dihydroxyacetone phosphate + NADH => Glycerol 3-phosphate + NAD; catalyst: Glycerol-3-phosphate dehydrogenase [NAD(+)], cytoplasmic (Gpd1)
2. Meadoyl-CoA + Glycerol 3-phosphate => Coenzyme A + LysoPA(20:3(5Z,8Z,11Z)/0:0); catalyst: Glycerol-3-phosphate acyltransferase (Gpam)
3. LysoPA(20:3(5Z,8Z,11Z)/0:0) + Dihomo-γ-Linolenoyl-CoA => Coenzyme A + PA(20:3(5Z,8Z,11Z)/20:3(8Z,11Z,14Z)); catalyst: 1-Acyl-sn-glycerol-3-phosphate acyltransferase (Agpat2)
4. PA(20:3(5Z,8Z,11Z)/20:3(8Z,11Z,14Z)) + Water => DG(20:3(5Z,8Z,11Z)/20:3(8Z,11Z,14Z)/0:0) + Phosphate; catalyst: Phosphatidate phosphatase (Lpin1)
5. DG(20:3(5Z,8Z,11Z)/20:3(8Z,11Z,14Z)/0:0) + α-Linolenoyl-CoA => TG(20:3(5Z,8Z,11Z)/20:3(8Z,11Z,14Z)/18:3(9Z,12Z,15Z)) + Coenzyme A; catalyst: Diacylglycerol O-acyltransferase

## Proteins
Glycerol-3-phosphate dehydrogenase [NAD(+)], cytoplasmic (Gpd1, P13707); Glycerol-3-phosphate dehydrogenase [NAD(+)], cytoplasmic (Gpd1, Q5DTS5); Glycerol-3-phosphate acyltransferase; 1-acyl-sn-glycerol-3-phosphate acyltransferase

## Genes in the diagram
Gpam, Agpat1, Lpin1, Dgat1

## Metabolites
Coenzyme A; DG(20:3(5Z,8Z,11Z)/20:3(8Z,11Z,14Z)/0:0); Dihomo-γ-Linolenoyl-CoA; Dihydroxyacetone phosphate; Glycerol 3-phosphate; Hydrogen Ion; LysoPA(20:3(5Z,8Z,11Z)/0:0); Meadoyl-CoA; NAD; NADH; PA(20:3(5Z,8Z,11Z)/20:3(8Z,11Z,14Z)); Phosphate; TG(20:3(5Z,8Z,11Z)/20:3(8Z,11Z,14Z)/18:3(9Z,12Z,15Z)); Water; α-Linolenoyl-CoA

## References
PMID 3027100, PMID 3755721, PMID 3015943, PMID 1721057, PMID 16682971, PMID 16141072, PMID 9299423, PMID 14656967, PMID 15367102, PMID 11792863, PMID 11138012, PMID 9789033

Pathway: De Novo Triacylglycerol Biosynthesis TG(20:3(5Z,8Z,11Z)/20:3(8Z,11Z,14Z)/18:3(9Z,12Z,15Z)) (SMP0141313)